Benzoxazinoid biosynthesis in Xenorhabdus nematophila (strain ATCC 19061 / DSM 3370 / LMG 1036 / NCIB 9965 / AN6)
Subsystem of Path2Models BMID000000141223, a genome-scale metabolic model of Xenorhabdus nematophila (strain ATCC 19061 / DSM 3370 / LMG 1036 / NCIB 9965 / AN6). It holds 1 reaction and 3 genes.
The model assigns no subsystems; reactions are grouped by the KEGG pathway of their KEGG reaction, so a group may be only a fragment of its pathway. Arrows are two-way because the pipeline did not curate directions.

1. (1S,2R)-1-C-(indol-3-yl)glycerol 3-phosphate D-glyceraldehyde-3-phosphate-lyase, EC 4.1.2.8, 4.2.1.20
   indole + D-glyceraldehyde 3-phosphate ⇌ (1S,2R)-1-C-(indol-3-yl)glycerol 3-phosphate(2-)  (intracellular)
   Genes: trpA or MetaCyc_GHY4_2432_MONOMER or MetaCyc_GHY4_2433_MONOMER
   KEGG R02340